Amino Acid Metabolism in an organism or community that the file does not name
Subsystem of SRR9220424.asm1 (Gibbons-Lab/2021_microbiome_course_data), a genome-scale metabolic model of an organism or community that the file does not name. It holds 46 reactions and 26 genes.
The model file names no subsystems; reactions are grouped by the subsystem or pathway that their identifiers have in BiGG, VMH, KEGG or MetaCyc, so a group may be only a fragment of its pathway.

1. 2-Acetolactate methylmutase (2ACLMM)
   (S)-2-Acetolactate -> 2-Oxo-3-hydroxyisovalerate  (cytosol)
   Genes: k79_347_1

2. (R)-2,3-Dihydroxy-3-methylbutanoate:NADP+ oxidoreductase (KARA4)
   (R)-2,3-Dihydroxy-3-methylbutanoate + NADP+ <-> 2-Oxo-3-hydroxyisovalerate + H+ + NADPH  (cytosol)
   Genes: k79_347_1

3. 2 methylbutanal dehydrogenase acid forming (2MBALDH)
   2 methylbutyraldehyde + H2O + NAD+ <-> 2 methyl butanoic acid + 2 H+ + NADH  (cytosol)

4. Acetolactate synthase (ACLS_b), EC 2.2.1.6
   (S)-2-Acetolactate + Thiamine diphosphate <-> Hydroxy ethyl Thiamin diphosphate + Pyruvate  (cytosol)
   Genes: k79_341_5

5. O3-Acetyl-L-serine acetate-lyase (adding hydrogen sulfide) (ACSERHS)
   O-Acetyl-L-serine + Reduced thioredoxin + Thiosulfate -> Acetate + L-Cysteine + Sulfite + Oxidized thioredoxin + H+  (cytosol)
   Genes: k79_527_30

6. Aspartate transaminase (ASPTA4)
   2-Oxoglutarate + L-Cysteine -> L-Glutamate + Mercaptopyruvate  (cytosol)
   Genes: k79_435_9

7. Aminopeptidase (AMPEP5)
   Ala L glu L + H2O <-> L-Alanine + L-Glutamate  (cytosol)

8. Aminopeptidase (AMPEP13)
   Ala L asp L + H2O <-> L-Alanine + L-Aspartate  (cytosol)

9. Aminopeptidase (AMPEP14)
   H2O + H+ + Met L ala L C8H16N2O3S <-> L-Alanine + L-Methionine  (cytosol)

10. Aminopeptidase (AMPEP10)
   Gly asp L + H2O <-> L-Aspartate + Glycine  (cytosol)

11. Argininosuccinate synthase, reversible (ARGSS2)
   L-Aspartate + ATP + L-Citrulline -> AMP + N(omega)-(L-Arginino)succinate + Diphosphate + H+  (cytosol)
   Genes: k79_477_6

12. L-Aspartate 2-oxoglutarate aminotransferase (LASP2OA)
   L-Arogenate + Oxaloacetate <-> L-Aspartate + Prephenate + H+  (cytosol)
   Genes: k79_286_7

13. Aminopeptidase (AMPEP1)
   Gly asn L + H2O <-> L-Asparagine + Glycine  (cytosol)

14. Aminopeptidase (AMPEP8)
   Gly glu L + H2O <-> L-Glutamate + Glycine  (cytosol)

15. Ornithine transacetylase (ORNTAC), EC 2.3.1.35
   N2-Acetyl-L-ornithine + L-Glutamate <-> N-Acetyl-L-glutamate + Ornithine  (cytosol)
   Genes: k79_477_8

16. Acetylglutamate kinase (ACGK_1)
   N-Acetyl-L-glutamate + ATP -> N-Acetyl-L-glutamyl 5-phosphate + ADP  (cytosol)
   Genes: k79_477_9

17. Ornithine carbamoyltransferase (OCBT_2)
   Carbamoyl phosphate + Ornithine <-> L-Citrulline + H+ + Phosphate  (cytosol)
   Genes: k79_19_21

18. Aminopeptidase (AMPEP11)
   Gly pro L C7H12N2O3 + H2O -> Glycine + H+ + L-Proline  (cytosol)

19. Proline oxidase (L-proline, NADP) (PRO1y), EC 1.5.1.2
   NADP+ + L-Proline -> 1-Pyrroline-5-carboxylate + 2 H+ + NADPH  (cytosol)
   Genes: k79_311_11

20. Aminopeptidase (AMPEP15)
   H2O + Proline-histidine-glutamine tripeptide -> L-Glutamate + L-Histidine + L-Proline  (cytosol)

21. Aminopeptidase (AMPEP18)
   H2O + Serine-glutamine-glycine tripeptide -> L-Glutamate + Glycine + L-Serine  (cytosol)

22. 3',5'-bisphosphate nucleotidase (BPNT_1)
   H2O + Adenosine 3',5'-bisphosphate -> AMP + Phosphate  (cytosol)

23. Carbamoyl-phosphate synthase (glutamine-hydrolysing) (CBPS_1)
   2 ATP + L-Glutamine + H2O + Bicarbonate -> 2 ADP + Carbamoyl phosphate + L-Glutamate + 2 H+ + Phosphate  (cytosol)
   Genes: k79_86_14 and k79_86_15

24. Carboxyspermidine dehydrogenase (CSPMDDH), EC 1.5.1.43
   L-Aspartate 4-semialdehyde + H+ + NADPH + Putrescine -> Carboxyspermidine + H2O + NADP+  (cytosol)
   Genes: k79_418_12

25. Carboxynorspermidine decarboxylase (CSPMDDC), EC 4.1.1.96
   Carboxyspermidine + H+ -> CO2 + Spermidine  (cytosol)
   Genes: k79_418_11

26. Cystathionine gamma-lyase (CYSGL)
   O-Acetyl-L-serine + L-Homocysteine -> Acetate + L-Cystathionine + H+  (cytosol)
   Genes: k79_555_22

27. 3-dehydroquinate synthase (DHQS_2)
   2-Dehydro-3-deoxy-D-arabino-heptonate 7-phosphate -> 3-Dehydroquinate + Phosphate  (cytosol)
   Genes: k79_400_18

28. 3-isopropylmalate dehydrogenase (IPMD_1)
   3-Carboxy-2-hydroxy-4-methylpentanoate + NAD+ -> (2S)-2-isopropyl-3-oxosuccinate + H+ + NADH  (cytosol)
   Genes: k79_341_7

29. (2S)-2-isopropyl-3-oxosuccinate decarboxylation (spontaneous) (IPMD2)
   (2S)-2-isopropyl-3-oxosuccinate + H+ -> 4-Methyl-2-oxopentanoate + CO2  (cytosol)

30. LL-diaminopimelate aminotransferase (LDAPAT), EC 2.6.1.83
   LL-2,6-Diaminoheptanedioate + 2-Oxoglutarate -> L-Glutamate + H2O + H+ + 2,3,4,5-Tetrahydrodipicolinate  (cytosol)
   Genes: k79_288_1

31. L-Histidinol NAD oxidoreductase (LHISO)
   L-Histidinol + NAD+ -> H+ + L-Histidinal + NADH  (cytosol)
   Genes: k79_522_3

32. L-Histidinal NAD oxidoreductase (LHIST)
   H2O + L-Histidinal + NAD+ -> 2 H+ + L-Histidine + NADH  (cytosol)
   Genes: k79_522_3

33. Phosphoribosyl-ATP pyrophosphatase (PRATPP_1)
   H2O + 1-(5-Phosphoribosyl)-ATP -> Diphosphate + 1-(5-Phosphoribosyl)-AMP + H+  (cytosol)
   Genes: k79_522_5

34. 2 oxobutanoyl coa phosphotransacetylation (PTAILE)
   2-Methylbutanoyl-CoA + Phosphate -> 2 methylbutanoyl p + CoA  (cytosol)
   Genes: k79_506_16

35. 2 methylbutanoyl p acyl kinase (ACKILE)
   2 methylbutanoyl p + ADP -> 2 methyl butanoic acid + ATP  (cytosol)
   Genes: k79_506_15

36. Isovaleryl coa phosphotransacetylation (PTALEU)
   Isovaleryl-CoA + Phosphate -> CoA + Isovaleryl phosphate  (cytosol)
   Genes: k79_506_16

37. Isovaleryl p acyl kinase (ACKLEU)
   ADP + Isovaleryl phosphate -> 3 methylbutanoic acid + ATP  (cytosol)
   Genes: k79_506_15

38. Isobutyryl phosphotransacetylase (PTAVAL)
   Isobutyryl-CoA + Phosphate -> CoA + Isobutyryl phosphate  (cytosol)
   Genes: k79_506_16

39. Isobutyryl p acyl kinase (ACKVAL)
   ADP + Isobutyryl phosphate -> 2 methylpropanoic acid + ATP  (cytosol)
   Genes: k79_506_15

40. 2 methylpropanoic acid transport H symport (2MPAt6)
   2 methylpropanoic acid [cytosol] + H+ [cytosol] <-> 2 methylpropanoic acid [extracellular space] + H+ [extracellular space]

41. Phospho-threonine phosphatase (PTHRP)
   H2O + L-Threonine O-3-phosphate <-> Phosphate + L-Threonine  (cytosol)
   Genes: k79_429_20

42. PUTA3, EC 1.2.1.88, 1.5.1.12
   L-Glutamate 5-semialdehyde + H2O + NAD+ -> L-Glutamate + 2 H+ + NADH  (cytosol)
   Genes: k79_311_11

43. Shikimate kinase (SHKK_1)
   ATP + Shikimate -> ADP + Shikimate 5-phosphate + H+  (cytosol)
   Genes: k79_109_19

44. 3-phosphoshikimate 1-carboxyvinyltransferase (PSCVT_1)
   Phosphoenolpyruvate + Shikimate 5-phosphate <-> 5-O-(1-Carboxyvinyl)-3-phosphoshikimate + Phosphate  (cytosol)
   Genes: k79_299_23

45. Chorismate synthase (CHORS_1)
   5-O-(1-Carboxyvinyl)-3-phosphoshikimate -> Chorismate + Phosphate  (cytosol)
   Genes: k79_247_12

46. Phosphoserine:homoserine phosphotransferase (STPT1)
   L-Homoserine + O-Phospho-L-serine -> O-Phospho-L-homoserine + L-Serine  (cytosol)